Mada85 (Talon-Jost/SynCom): seleno-amino acid biosynthesis (plants)
Organism: an organism or community that the file does not name
14 reactions and 8 genes.

1. Cystathionine L-homocysteine-lyase (deaminating) (rxn00950_c0), EC 4.4.1.13, 4.4.1.6, 4.4.1.8
   H2O + Cystathionine => Pyruvate + NH3 + Homocysteine  (cytosol)
   Genes: gnl_DSMZ_unitig_0_quiver_consensus_1164917_1166221 or gnl_DSMZ_unitig_0_quiver_consensus_1931995_1930985 or gnl_DSMZ_unitig_0_quiver_consensus_2573318_2572194 or gnl_DSMZ_unitig_0_quiver_consensus_966678_965632

2. L-Cystine L-Cysteine-lyase (deaminating) (rxn01735_c0), EC 4.4.1.1, 4.2.1.15
   H2O + L-Cystine <=> Pyruvate + NH3 + Thiocysteine  (cytosol)
   Genes: gnl_DSMZ_unitig_0_quiver_consensus_1164917_1166221 or gnl_DSMZ_unitig_0_quiver_consensus_1931995_1930985 or gnl_DSMZ_unitig_0_quiver_consensus_2573318_2572194 or gnl_DSMZ_unitig_0_quiver_consensus_966678_965632
   KEGG R02408; MetaNetX MNXR96943

3. 5-Methyltetrahydropteroyltri-L-glutamate:L-homocysteine S-methyltransferase (rxn03052_c0), EC 2.1.1.14
   Homocysteine + 5-Methyltetrahydropteroyltri-L-glutamate => L-Methionine + Tetrahydropteroyltri-L-glutamate  (cytosol)
   KEGG R04405; MetaNetX MNXR101555

4. 5-methyltetrahydropteroyltri-L-glutamate:L-selenohomocysteine Se-methyltransferase (rxn16206_c0), EC 2.1.1.13
   5-Methyltetrahydropteroyltri-L-glutamate + Selenohomocysteine <=> Tetrahydropteroyltri-L-glutamate + Selenomethionine  (cytosol)
   Genes: gnl_DSMZ_unitig_0_quiver_consensus_1667335_1670913

5. O3-Acetyl-L-serine acetate-lyase (adding hydrogen sulfide) (rxn02246_c0), EC 2.5.1.47
   O-Acetyl-L-serine + H2S2O3 <=> H+ + Acetate + S-sulfocysteine  (cytosol)
   Genes: gnl_DSMZ_unitig_0_quiver_consensus_2574755_2573382 or gnl_DSMZ_unitig_0_quiver_consensus_2873559_2872642
   KEGG R03132; MetaNetX MNXR95415

6. cysteine synthase (Selenide) (rxn09886_c0), EC 2.5.1.47
   O-Acetyl-L-serine + Selenide <=> H+ + Acetate + L-Selenocysteine  (cytosol)
   Genes: gnl_DSMZ_unitig_0_quiver_consensus_2574755_2573382 or gnl_DSMZ_unitig_0_quiver_consensus_2873559_2872642
   KEGG R03601; MetaNetX MNXR95414

7. O3-Acetyl-L-serine acetate-lyase (adding hydrogen sulfide) (rxn02571_c0), EC 2.5.1.47
   O-Acetyl-L-serine + Selenide => H+ + Acetate + Selenocysteine  (cytosol)
   Genes: gnl_DSMZ_unitig_0_quiver_consensus_2574755_2573382 or gnl_DSMZ_unitig_0_quiver_consensus_2873559_2872642
   KEGG R03601; MetaNetX MNXR95414

8. Selenocystathionine L-homocysteine-lyase (deaminating) (rxn03379_c0), EC 4.4.1.13, 4.4.1.6, 4.4.1.8
   H2O + Selenocystathionine => Pyruvate + NH3 + Selenohomocysteine  (cytosol)
   Genes: gnl_DSMZ_unitig_0_quiver_consensus_1164917_1166221 or gnl_DSMZ_unitig_0_quiver_consensus_1931995_1930985 or gnl_DSMZ_unitig_0_quiver_consensus_2573318_2572194 or gnl_DSMZ_unitig_0_quiver_consensus_966678_965632
   KEGG R04941; MetaNetX MNXR104316

9. O3-acetyl-L-serine:thiosulfate 2-amino-2-carboxyethyltransferase (reducing, L-cysteine-forming) (rxn05733_c0), EC 2.5.1.49
   O-Acetyl-L-serine + H2S2O3 + trdrd => H+ + Acetate + L-Cysteine + Sulfite + trdox  (cytosol)
   Genes: gnl_DSMZ_unitig_0_quiver_consensus_1164917_1166221 or gnl_DSMZ_unitig_0_quiver_consensus_1932070_1930985 or gnl_DSMZ_unitig_0_quiver_consensus_2574755_2573382 or gnl_DSMZ_unitig_0_quiver_consensus_2873559_2872642
   KEGG R04859; MetaNetX MNXR95636

10. L-Cysteine hydrogen-sulfide-lyase (deaminating; pyruvate-forming) (rxn00566_c0), EC 4.4.1.1, 4.2.1.15
   H2O + L-Cysteine => H+ + Pyruvate + NH3 + H2S  (cytosol)
   Genes: gnl_DSMZ_unitig_0_quiver_consensus_1164917_1166221 or gnl_DSMZ_unitig_0_quiver_consensus_1931995_1930985 or gnl_DSMZ_unitig_0_quiver_consensus_2573318_2572194 or gnl_DSMZ_unitig_0_quiver_consensus_966678_965632
   KEGG R00782; MetaNetX MNXR96994

11. O3-acetyl-L-serine:hydrogen-sulfide 2-amino-2-carboxyethyltransferase (rxn00649_c0), EC 2.5.1.47
   H2S + O-Acetyl-L-serine => Acetate + L-Cysteine  (cytosol)
   Genes: gnl_DSMZ_unitig_0_quiver_consensus_2574755_2573382 or gnl_DSMZ_unitig_0_quiver_consensus_2873559_2872642
   KEGG R00897; MetaNetX MNXR97007

12. S-Alkyl-L-cysteine alkylthiol-lyase (deaminating) (rxn06282_c0), EC 4.4.1.13, 4.4.1.6, 4.4.1.8
   H2O + H+ + S-Alkyl-L-cysteine => Pyruvate + NH3 + Alkyl thiol  (cytosol)
   Genes: gnl_DSMZ_unitig_0_quiver_consensus_1164917_1166221 or gnl_DSMZ_unitig_0_quiver_consensus_1931995_1930985 or gnl_DSMZ_unitig_0_quiver_consensus_2573318_2572194 or gnl_DSMZ_unitig_0_quiver_consensus_966678_965632
   KEGG R02953; MetaNetX MNXR107849

13. RS-CH2-CH(NH3+)COO- thiol-lyase (deaminating) (rxn06404_c0), EC 4.4.1.13, 4.4.1.6, 4.4.1.8
   H2O + H+ + S-Aryl-L-cysteine => Pyruvate + NH3 + RSH  (cytosol)
   Genes: gnl_DSMZ_unitig_0_quiver_consensus_1164917_1166221 or gnl_DSMZ_unitig_0_quiver_consensus_1931995_1930985 or gnl_DSMZ_unitig_0_quiver_consensus_2573318_2572194 or gnl_DSMZ_unitig_0_quiver_consensus_966678_965632
   KEGG R03528; MetaNetX MNXR108231

14. L-cystathionine L-homocysteine-lyase (deaminating; pyruvate-forming) (rxn15166_c0), EC 4.4.1.13, 4.4.1.6, 4.4.1.8
   H2O + (2R)-2-azaniumyl-4-{[(2R)-2-azaniumyl-2-carboxylatoethyl]sulfanyl}butanoate => Pyruvate + NH3 + Homocysteine  (cytosol)
   Genes: gnl_DSMZ_unitig_0_quiver_consensus_1164917_1166221 or gnl_DSMZ_unitig_0_quiver_consensus_1931995_1930985 or gnl_DSMZ_unitig_0_quiver_consensus_2573318_2572194 or gnl_DSMZ_unitig_0_quiver_consensus_966678_965632